One subsystem of C_acetobutylicum (DriesClose/Validation-PaRMMoSaHN), a genome-scale metabolic model of an organism or community that the file does not name: 3 reactions and 1 gene.

1. 3-aminopropanal:NAD+ oxidoreductase, EC 1.2.1.3, 1.1.1.70
   2 H+ + NADH + beta-Alanine ⇌ H2O + NAD + 3-Aminopropanal  (cytosol)
   Genes: BCPNCO_18690

2. 4-aminobutanal:NAD+ 1-oxidoreductase, EC 1.2.1.3, 1.1.1.70
   H2O + NAD + 4-Aminobutanal → 2 H+ + NADH + GABA  (cytosol)
   Genes: BCPNCO_18690

3. 1-pyrroline dehydrogenase, EC 1.2.1.19, 1.5.1.35
   2 H2O + NAD + 1-Pyrroline → 2 H+ + NADH + GABA  (cytosol)
   Genes: BCPNCO_18690

Subsystem: putrescine degradation IV